A KEGG organism pathway
Organism: Burkholderia mallei 6 (Prokaryotes > Bacteria > Betaproteobacteria > Burkholderia)
Genes are placed on KEGG's reference pathway by orthology. The organism may not use every step.

## Reactions
- D-Glucose 1-phosphate => UDP-glucose. UTP + D-Glucose 1-phosphate <=> Diphosphate + UDP-glucose (R00289, EC 2.7.7.9). Catalysed by UTP--glucose-1-phosphate uridylyltransferase: galU (DM78_2138), galU (DM78_4209).
- D-Glucose 1-phosphate <=> D-Glucose 6-phosphate (R08639, EC 5.4.2.2). Catalysed by phosphomannomutase / phosphoglucomutase: DM78_888.
- D-Glucose => D-Glucose 6-phosphate. ATP + D-Glucose <=> ADP + D-Glucose 6-phosphate (R00299, EC 2.7.1.2). Catalysed by glucokinase: glk (DM78_941).
- alpha,alpha-Trehalose => D-Glucose. alpha,alpha-Trehalose + H2O <=> 2 D-Glucose (R00010, EC 3.2.1.28). Catalysed by alpha,alpha-trehalase: DM78_3428.
- D-Glucose 6-phosphate <=> D-Fructose 6-phosphate (R00771, EC 5.3.1.9). Catalysed by glucose-6-phosphate isomerase: DM78_1774.
- UDP-glucose + D-Glucose 6-phosphate => alpha,alpha'-Trehalose 6-phosphate. UDP-glucose + alpha-D-Glucose 6-phosphate <=> UDP + alpha,alpha'-Trehalose 6-phosphate (R02737, EC 2.4.1.15). Catalysed by trehalose 6-phosphate synthase: otsA (DM78_1161).
- alpha,alpha'-Trehalose 6-phosphate => alpha,alpha-Trehalose. alpha,alpha'-Trehalose 6-phosphate + H2O <=> alpha,alpha-Trehalose + Orthophosphate (R02778, EC 3.1.3.12). Catalysed by trehalose 6-phosphate phosphatase: otsB (DM78_1160).
- Cellobiose => D-Glucose. Cellobiose + H2O <=> 2 D-Glucose (R00306, EC 3.2.1.21). Catalysed by beta-glucosidase: DM78_4180, DM78_4181.
- Cellodextrin => Cellobiose + D-Glucose. Cellodextrin + (n-2) H2O <=> (n-2) D-Glucose + Cellobiose (R02887, EC 3.2.1.21). Catalysed by beta-glucosidase: DM78_4180, DM78_4181.
- D-Fructose => D-Fructose 6-phosphate. ATP + D-Fructose <=> ADP + D-Fructose 6-phosphate (R00760, EC 2.7.1.4). Catalysed by fructokinase: DM78_268, DM78_2867.
- beta-D-Glucoside => D-Glucose. beta-D-Glucoside + H2O <=> D-Glucose + ROH (R03527, EC 3.2.1.21). Catalysed by beta-glucosidase: DM78_4180, DM78_4181.

Name of this pathway: Starch and sucrose metabolism - Burkholderia mallei 6
KEGG pathway bmae00500
Class: Metabolism > Carbohydrate metabolism
